One subsystem of R_gnavus (DriesClose/Validation-PaRMMoSaHN), a genome-scale metabolic model of an organism or community that the file does not name: 25 reactions and 1 gene.

1. 2,5-dioxopentanoate:NADP+ 5-oxidoreductase, EC 1.2.1.3, 1.1.1.70
   H2O + NADP + 2,5-Dioxopentanoate <-> 2 H+ + 2-Oxoglutarate + NADPH  (cytosol)
   Genes: BPNJPA_14555

2. Acetaldehyde:NAD+ oxidoreductase, EC 1.2.1.3, 1.1.1.70
   H2O + NAD + Acetaldehyde -> 2 H+ + NADH + Acetate  (cytosol)
   Genes: BPNJPA_14555

3. 3-aminopropanal:NAD+ oxidoreductase, EC 1.2.1.3, 1.1.1.70
   2 H+ + NADH + beta-Alanine <-> H2O + NAD + 3-Aminopropanal  (cytosol)
   Genes: BPNJPA_14555

4. D-Glyceraldehyde:NAD+ oxidoreductase, EC 1.2.1.3, 1.1.1.70
   H2O + NAD + D-Glyceraldehyde -> 2 H+ + NADH + Glycerate  (cytosol)
   Genes: BPNJPA_14555

5. 4-Aminobutyraldehyde:NAD+ oxidoreductase, EC 1.2.1.3, 1.1.1.70
   H2O + NADP + 4-Aminobutanal -> 2 H+ + NADPH + GABA  (cytosol)
   Genes: BPNJPA_14555

6. 4-aminobutanal:NAD+ 1-oxidoreductase, EC 1.2.1.3, 1.1.1.70
   H2O + NAD + 4-Aminobutanal -> 2 H+ + NADH + GABA  (cytosol)
   Genes: BPNJPA_14555

7. Indole-3-acetaldehyde:NAD+ oxidoreductase, EC 1.2.1.3, 1.1.1.70
   H2O + NAD + Indoleacetaldehyde <-> 2 H+ + NADH + Indoleacetate  (cytosol)
   Genes: BPNJPA_14555

8. 2-Propyn-1-al:NAD+ oxidoreductase, EC 1.2.1.3, 1.1.1.70
   H2O + NAD + 2-Propyn-1-al <-> 2 H+ + NADH + Propynoate  (cytosol)
   Genes: BPNJPA_14555

9. D-Glucuronolactone:NAD+ oxidoreductase, EC 1.2.1.3, 1.1.1.70
   2 H2O + NAD + Glucurone -> 3 H+ + NADH + D-Glucarate  (cytosol)
   Genes: BPNJPA_14555

10. 4-Trimethylammoniobutanal:NAD+ 1-oxidoreductase, EC 1.2.1.3, 1.1.1.70
   H2O + NAD + 4-Trimethylammoniobutanal <-> 2 H+ + NADH + gamma-butyrobetaine  (cytosol)
   Genes: BPNJPA_14555

11. 3,4-Dihydroxyphenylacetaldehyde:NAD+ oxidoreductase, EC 1.2.1.3, 1.1.1.70
   H2O + NAD + Protocatechuatealdehyde <-> 2 H+ + NADH + Homoprotocatechuate  (cytosol)
   Genes: BPNJPA_14555

12. (S)-Methylmalonate semialdehyde:NAD+ oxidoreductase, EC 1.2.1.3, 1.1.1.70
   H2O + NAD + 3-Oxo-2-methylpropanoate <-> 2 H+ + NADH + Methylmalonate  (cytosol)
   Genes: BPNJPA_14555

13. Imidazole acetaldehyde:NAD+ oxidoreductase, EC 1.2.1.3, 1.1.1.70
   H2O + NAD + Imidazole acetaldehyde <-> 2 H+ + NADH + 4-Imidazoleacetate  (cytosol)
   Genes: BPNJPA_14555

14. 3alpha,7alpha-Dihydroxy-5beta-cholestan-26-al:NAD+ oxidoreductase, EC 1.2.1.3, 1.1.1.70
   H2O + NAD + 3alpha,7alpha-Dihydroxy-5beta-cholestan-26-al <-> 2 H+ + NADH + 3alpha,7alpha-Dihydroxy-5beta-cholestanate  (cytosol)
   Genes: BPNJPA_14555

15. 3,4-Dihydroxymandelaldehyde:NAD+ oxidoreductase, EC 1.2.1.3, 1.1.1.70
   H2O + NAD + 3,4-Dihydroxymandelaldehyde <-> 2 H+ + NADH + Dihydroxymandelic acid  (cytosol)
   Genes: BPNJPA_14555

16. 3-Methoxy-4-hydroxyphenylglycolaldehyde:NAD+ oxidoreductase, EC 1.2.1.3, 1.1.1.70
   H2O + NAD + 3-Methoxy-4-hydroxyphenylglycolaldehyde <-> 2 H+ + NADH + Vanillylmandelic acid  (cytosol)
   Genes: BPNJPA_14555

17. 5-Hydroxyindoleacetaldehyde:NAD+ oxidoreductase, EC 1.2.1.3, 1.1.1.70
   H2O + NAD + 5-Hydroxyindoleacetaldehyde <-> 2 H+ + NADH + 5-Hydroxyindoleacetate  (cytosol)
   Genes: BPNJPA_14555

18. N4-Acetylaminobutanal:NAD+ oxidoreductase, EC 1.2.1.3, 1.1.1.70
   H2O + NAD + N4-Acetylaminobutanal <-> 2 H+ + NADH + 4-Acetamidobutanoate  (cytosol)
   Genes: BPNJPA_14555

19. Chloroacetaldehyde:NAD+ oxidoreductase, EC 1.2.1.3, 1.1.1.70
   H2O + NAD + 2-Chloroethanal <-> 2 H+ + NADH + Chloroacetic acid  (cytosol)
   Genes: BPNJPA_14555

20. Aldehyde:NAD+ oxidoreductase, EC 1.2.1.3, 1.1.1.70
   H2O + NAD + Perillaldehyde <-> 2 H+ + NADH + Perillic acid  (cytosol)
   Genes: BPNJPA_14555

21. 1-octanal dehydrogenase (NAD+), EC 1.2.1.3, 1.1.1.70
   H2O + NAD + octanal <-> 2 H+ + NADH + octanoate  (cytosol)
   Genes: BPNJPA_14555

22. fatty aldehyde dehydrogenase, EC 1.2.1.3, 1.1.1.70
   H2O + NAD + 1-Octanal <-> 2 H+ + NADH + octanoate  (cytosol)
   Genes: BPNJPA_14555

23. aldehyde dehydrogenase, putative / antiquitin, putative, EC 1.2.1.3, 1.1.1.70
   H2O + NADP + Acetaldehyde -> 2 H+ + NADPH + Acetate  (cytosol)
   Genes: BPNJPA_14555

24. 3-Butyn-1-al:NAD+ oxidoreductase, EC 1.2.1.3, 1.1.1.70
   H2O + NAD + 3-Butyn-1-al <-> 2 H+ + NADH + 3-Butynoate  (cytosol)
   Genes: BPNJPA_14555

25. ALDEHYDE DEHYDROGENASE, EC 1.2.1.3, 1.1.1.70
   H2O + NAD + 2-Oxopropanal -> 2 H+ + Pyruvate + NADH  (cytosol)
   Genes: BPNJPA_14555

Subsystem: limonene degradation IV (anaerobic)